# De Novo Triacylglycerol Biosynthesis TG(20:4(8Z,11Z,14Z,17Z)/16:0/22:5(7Z,10Z,13Z,16Z,19Z)) (SMP0025913, PW026788)

Organism: Homo sapiens
Category: Metabolic

## Description
A triglyceride (TG, triacylglycerol, TAG, or triacylglyceride) is an ester derived from glycerol and three fatty acids. Triglycerides are the main constituents of body fat in humans and other animals, as well as vegetable fat. They are also present in the blood to enable the bidirectional transference of adipose fat and blood glucose from the liver, and are a major component of human skin oils. (Wikipedia) De novo biosynthesis of triglycerides is also known as the phosphatidic acid pathway, and it is mainly associated with the liver and adipose tissue. All membrane-localized enzymes are coloured dark green in the image. First, dihydroxyacetone phosphate (or glycerone phosphate) from glycolysis is used by the cytosolic enzyme glycerol-3-phosphate dehydrogenase [NAD(+)] to synthesize sn-glycerol 3-phosphate. Second, the mitochondrial outer membrane enzyme glycerol-3-phosphate acyltransferase esterifies an acyl-group to the sn-1 position of sn-glycerol 3-phosphate to form 1-acyl-sn-glycerol 3-phosphate (lysophosphatidic acid or LPA). The next three steps are localized to the endoplasmic reticulum membrane. The enzyme 1-acyl-sn-glycerol-3-phosphate acyltransferase converts LPA into phosphatidic acid (1,2-diacyl-sn-glycerol 3-phosphate) by esterifying an acyl-group to the sn-2 position of the glycerol backbone. Next, magnesium-dependent phosphatidate phosphatase catalyzes the conversion of phosphatidic acid into diacylglycerol. Last, the enzyme diacylglycerol O-acyltransferase synthesizes triacylglycerol from diacylglycerol and a fatty acyl-CoA.

## Reactions
1. NADH + Dihydroxyacetone phosphate + Hydrogen Ion => NAD + Glycerol 3-phosphate; catalysed by Glycerol-3-phosphate dehydrogenase [NAD(+)], cytoplasmic (GPD1)
2. Eicosatetraenoyl-CoA + Glycerol 3-phosphate => Coenzyme A + LPA(20:4(8Z,11Z,14Z,17Z)/0:0); catalysed by Glycerol-3-phosphate acyltransferase 1, mitochondrial (GPAM)
3. Palmityl-CoA + LPA(20:4(8Z,11Z,14Z,17Z)/0:0) => Coenzyme A + PA(20:4(8Z,11Z,14Z,17Z)/16:0); catalysed by 1-acyl-sn-glycerol-3-phosphate acyltransferase alpha (AGPAT1)
4. PA(20:4(8Z,11Z,14Z,17Z)/16:0) + Water => DG(20:4(8Z,11Z,14Z,17Z)/16:0/0:0) + Phosphate; catalysed by Phosphatidate phosphatase LPIN1 (LPIN1)
5. Clupanodonoyl-CoA + DG(20:4(8Z,11Z,14Z,17Z)/16:0/0:0) => Coenzyme A + TG(20:4(8Z,11Z,14Z,17Z)/16:0/22:5(7Z,10Z,13Z,16Z,19Z)); catalysed by Diacylglycerol O-acyltransferase 1 (DGAT1)

## Linked pathways
Glycolysis via Dihydroxyacetone phosphate

## Proteins
Glycerol-3-phosphate acyltransferase 1, mitochondrial (GPAM, Q9HCL2); Glycerol-3-phosphate dehydrogenase [NAD(+)], cytoplasmic (GPD1, P21695); 1-acyl-sn-glycerol-3-phosphate acyltransferase alpha (AGPAT1, Q99943); Diacylglycerol O-acyltransferase 1 (DGAT1, O75907); Phosphatidate phosphatase LPIN1 (LPIN1, Q14693)

## Metabolites
Clupanodonoyl-CoA; Coenzyme A; DG(20:4(8Z,11Z,14Z,17Z)/16:0/0:0); Dihydroxyacetone phosphate; Eicosatetraenoyl-CoA; Glycerol 3-phosphate; Hydrogen Ion; LPA(20:4(8Z,11Z,14Z,17Z)/0:0); NAD; NADH; PA(20:4(8Z,11Z,14Z,17Z)/16:0); Palmityl-CoA; Phosphate; TG(20:4(8Z,11Z,14Z,17Z)/16:0/22:5(7Z,10Z,13Z,16Z,19Z)); Water

## References
PMID 18238778, PMID 21873652, PMID 16214399, PMID 8944226, PMID 24549054, PMID 7772607, PMID 14702039, PMID 17974005